# Sulfur relay system - Xylella fastidiosa subsp. sandyi Ann-1
KEGG pathway xfs04122
Organism: Xylella fastidiosa subsp. sandyi Ann-1 (Prokaryotes > Bacteria > other Gammaproteobacteria > Xylella)
Genes are placed on KEGG's reference pathway by orthology. The organism may not use every step.
Class: Genetic Information Processing > Folding, sorting and degradation

Genes
  mnmA (D934_04835): thiouridylase [K00566; EC 2.8.1.13]
  D934_08285: molybdopterin biosynthesis protein MoeB [K21147; EC 2.7.7.80, 2.7.7.-, 2.8.1.11, 2.8.1.-]
  D934_13235: sulfur carrier protein ThiS [K03154]
